Transport, periplasmatic in Escherichia coli 5905 (part 5 of 6)
Subsystem of AGORA2 Escherichia coli 5905, a genome-scale metabolic model of Escherichia coli 5905, version 2.01. It holds 1143 reactions.

- D-Mannitol [extracellular space] <=> D-Mannitol [periplasm]. D-Mannitol diffusion extracellular to periplasm, no gene assigned.
- D-Mannitol [periplasm] + Phosphoenolpyruvate [cytosol] => D-Mannitol 1-phosphate [cytosol] + Pyruvate [cytosol]. mannitol transport via PEP:Pyr PTS, periplasmatic, no gene assigned.
- 3-(n-Morpholino)Propanesulfonic Acid [extracellular space] <=> 3-(n-Morpholino)Propanesulfonic Acid [periplasm]. 3-(n-Morpholino)Propanesulfonic Acid diffusion extracellular to periplasm, no gene assigned.
- ATP [cytosol] + Water [cytosol] + 3-(n-Morpholino)Propanesulfonic Acid [periplasm] => ADP [cytosol] + proton [cytosol] + 3-(n-Morpholino)Propanesulfonic Acid [cytosol] + hydrogenphosphate [cytosol]. MOPS transport via ABC system, periplasmatic, no gene assigned.
- Menaquinone 7 [cytosol] => Menaquinone 7 [periplasm]. Menaquinone 7 secretion, periplasmatic, no gene assigned.
- Menaquinone 7 [extracellular space] <=> Menaquinone 7 [periplasm]. Menaquinone 7 diffusion extracellular to periplasm, no gene assigned.
- Morphine 3-Glucuronide [extracellular space] <=> Morphine 3-Glucuronide [periplasm]. Morphine 3-Glucuronide diffusion extracellular to periplasm, no gene assigned.
- proton [periplasm] + Morphine 3-Glucuronide [periplasm] => proton [cytosol] + Morphine 3-Glucuronide [cytosol]. Glucuronate transport in via proton symport Morphine 3-Glucuronide, periplasmatic, no gene assigned.
- Morphine 6-Glucuronide [extracellular space] <=> Morphine 6-Glucuronide [periplasm]. Morphine 6-Glucuronide diffusion extracellular to periplasm, no gene assigned.
- proton [periplasm] + Morphine 6-Glucuronide [periplasm] => proton [cytosol] + Morphine 6-Glucuronide [cytosol]. Glucuronate transport in via proton symport Morphine 6-Glucuronide, periplasmatic, no gene assigned.
- Morphine [cytosol] => Morphine [periplasm]. beta-glucuronidase reaction product export Morphine, periplasmatic, no gene assigned.
- Morphine [extracellular space] <=> Morphine [periplasm]. Morphine diffusion extracellular to periplasm, no gene assigned.
- methanesulfonate [extracellular space] <=> methanesulfonate [periplasm]. methanesulfonate diffusion extracellular to periplasm, no gene assigned.
- ATP [cytosol] + Water [cytosol] + methanesulfonate [periplasm] => ADP [cytosol] + proton [cytosol] + methanesulfonate [cytosol] + hydrogenphosphate [cytosol]. methanesulfonate transport via ABC system (periplasm), periplasmatic, no gene assigned.
- 5-Methyltetrahydrofolate [cytosol] => 5-Methyltetrahydrofolate [periplasm]. Transport of Thf, Extracellular , periplasmatic, no gene assigned.
- Metronidazole Beta-D-Glucuronide [extracellular space] <=> Metronidazole Beta-D-Glucuronide [periplasm]. Metronidazole Beta-D-Glucuronide diffusion extracellular to periplasm, no gene assigned.
- proton [periplasm] + Metronidazole Beta-D-Glucuronide [periplasm] => proton [cytosol] + Metronidazole Beta-D-Glucuronide [cytosol]. Glucuronate transport in via proton symport Metronidazole Beta-D-Glucuronide, periplasmatic, no gene assigned.
- Metronidazole [cytosol] => Metronidazole [periplasm]. beta-glucuronidase reaction product export Metronidazole, periplasmatic, no gene assigned.
- Metronidazole [extracellular space] <=> Metronidazole [periplasm]. Metronidazole diffusion extracellular to periplasm, no gene assigned.
- Sodium [extracellular space] <=> Sodium [periplasm]. Sodium diffusion extracellular to periplasm, no gene assigned.
- proton [cytosol] + Nicotinate [cytosol] <=> proton [periplasm] + Nicotinate [periplasm]. Nicotinic acid transport by proton symport reversible, periplasmatic, no gene assigned.
- Nicotinate [extracellular space] <=> Nicotinate [periplasm]. Nicotinate diffusion extracellular to periplasm, no gene assigned.
- proton [periplasm] + Sodium [cytosol] <=> proton [cytosol] + Sodium [periplasm]. Sodium Proton Antiporter (H:Na Is 1:1), periplasmatic, no gene assigned.
- proton [cytosol] + Nicotinamide [cytosol] <=> proton [periplasm] + Nicotinamide [periplasm]. Nicotinamide transport by proton symport reversible, periplasmatic, no gene assigned.
- Nicotinamide [extracellular space] <=> Nicotinamide [periplasm]. Nicotinamide diffusion extracellular to periplasm, no gene assigned.
- Nitrosochloramphenicol [extracellular space] <=> Nitrosochloramphenicol [periplasm]. Nitrosochloramphenicol diffusion extracellular to periplasm, no gene assigned.
- Ammonium [periplasm] <=> Ammonium [cytosol]. Transport of Ammonium ion, periplasmatic, no gene assigned.
- Ammonium [extracellular space] <=> Ammonium [periplasm]. Ammonium diffusion extracellular to periplasm, no gene assigned.
- NMN [extracellular space] <=> NMN [periplasm]. NMN diffusion extracellular to periplasm, no gene assigned.
- NMN [periplasm] => NMN [cytosol]. NMN permease, periplasmatic, no gene assigned.
- Nitrite [extracellular space] <=> Nitrite [periplasm]. Nitrite diffusion extracellular to periplasm, no gene assigned.
- proton [periplasm] + Nitrite [periplasm] => proton [cytosol] + Nitrite [cytosol]. nitrite transport in via proton symport, irreversible, periplasmatic, no gene assigned.
- Nitrite [cytosol] + Nitrate [periplasm] => Nitrite [periplasm] + Nitrate [cytosol]. nitrate transport in via nitrite antiport, periplasmatic, no gene assigned.
- Nitrate [extracellular space] <=> Nitrate [periplasm]. Nitrate diffusion extracellular to periplasm, no gene assigned.
- ATP [cytosol] + Water [cytosol] + Nitrate [periplasm] => ADP [cytosol] + proton [cytosol] + Nitrate [cytosol] + hydrogenphosphate [cytosol]. nitrate transport via ABC system, periplasmatic (EC 3.6.3.26), no gene assigned.
- proton [periplasm] + Nitrate [periplasm] => proton [cytosol] + Nitrate [cytosol]. nitrate transport in via proton symport, periplasmatic, no gene assigned.
- Nisoldipine (M5) Glucuronide [extracellular space] <=> Nisoldipine (M5) Glucuronide [periplasm]. Nisoldipine (M5) Glucuronide diffusion extracellular to periplasm, no gene assigned.
- proton [periplasm] + Nisoldipine (M5) Glucuronide [periplasm] => proton [cytosol] + Nisoldipine (M5) Glucuronide [cytosol]. Glucuronate transport in via proton symport Nisoldipine (M5) Glucuronide, periplasmatic, no gene assigned.
- Nisoldipine (M5) [cytosol] => Nisoldipine (M5) [periplasm]. beta-glucuronidase reaction product export Nisoldipine (M5), periplasmatic, no gene assigned.
- Nisoldipine (M5) [extracellular space] <=> Nisoldipine (M5) [periplasm]. Nisoldipine (M5) diffusion extracellular to periplasm, no gene assigned.
- Norverapamil Glucuronide [extracellular space] <=> Norverapamil Glucuronide [periplasm]. Norverapamil Glucuronide diffusion extracellular to periplasm, no gene assigned.
- proton [periplasm] + Norverapamil Glucuronide [periplasm] => proton [cytosol] + Norverapamil Glucuronide [cytosol]. Glucuronate transport in via proton symport Norverapamil Glucuronide, periplasmatic, no gene assigned.
- Norverapamil [extracellular space] <=> Norverapamil [periplasm]. Norverapamil diffusion extracellular to periplasm, no gene assigned.
- Nitrazepam, Benzalin, Neozepam [extracellular space] <=> Nitrazepam, Benzalin, Neozepam [periplasm]. Nitrazepam, Benzalin, Neozepam diffusion extracellular to periplasm, no gene assigned.
- N-Hydroxylated Phenacetin Glucuronide [extracellular space] <=> N-Hydroxylated Phenacetin Glucuronide [periplasm]. N-Hydroxylated Phenacetin Glucuronide diffusion extracellular to periplasm, no gene assigned.
- N-Hydroxylated Phenacetin Glucuronide [periplasm] + proton [periplasm] => N-Hydroxylated Phenacetin Glucuronide [cytosol] + proton [cytosol]. Glucuronate transport in via proton symport N-Hydroxylated Phenacetin Glucuronide, periplasmatic, no gene assigned.
- N-Hydroxylated Phenacetin [cytosol] => N-Hydroxylated Phenacetin [periplasm]. beta-glucuronidase reaction product export N-Hydroxylated Phenacetin, periplasmatic, no gene assigned.
- N-Hydroxylated Phenacetin [extracellular space] <=> N-Hydroxylated Phenacetin [periplasm]. N-Hydroxylated Phenacetin diffusion extracellular to periplasm, no gene assigned.
- O2 [periplasm] => O2 [cytosol]. O2 transport in via diffusion, periplasmatic, no gene assigned.
- O2 [extracellular space] <=> O2 [periplasm]. O2 diffusion extracellular to periplasm, no gene assigned.
- octadecanoate (n-C18:0) [extracellular space] <=> octadecanoate (n-C18:0) [periplasm]. octadecanoate (n-C18:0) diffusion extracellular to periplasm, no gene assigned.
- proton [periplasm] + octadecanoate (n-C18:0) [periplasm] => proton [cytosol] + octadecanoate (n-C18:0) [cytosol]. Octadecanoate transport via proton symport, periplasmatic, no gene assigned.
- O-Desmethylepigalantamine Glucuronide [extracellular space] <=> O-Desmethylepigalantamine Glucuronide [periplasm]. O-Desmethylepigalantamine Glucuronide diffusion extracellular to periplasm, no gene assigned.
- proton [periplasm] + O-Desmethylepigalantamine Glucuronide [periplasm] => proton [cytosol] + O-Desmethylepigalantamine Glucuronide [cytosol]. Glucuronate transport in via proton symport O-Desmethylepigalantamine Glucuronide, periplasmatic, no gene assigned.
- O-Desmethylepigalantamine [cytosol] => O-Desmethylepigalantamine [periplasm]. beta-glucuronidase reaction product export O-Desmethylepigalantamine, periplasmatic, no gene assigned.
- O-Desmethylepigalantamine [extracellular space] <=> O-Desmethylepigalantamine [periplasm]. O-Desmethylepigalantamine diffusion extracellular to periplasm, no gene assigned.
- O-Desmethylgalantamine Glucuronide [extracellular space] <=> O-Desmethylgalantamine Glucuronide [periplasm]. O-Desmethylgalantamine Glucuronide diffusion extracellular to periplasm, no gene assigned.
- proton [periplasm] + O-Desmethylgalantamine Glucuronide [periplasm] => proton [cytosol] + O-Desmethylgalantamine Glucuronide [cytosol]. Glucuronate transport in via proton symport O-Desmethylgalantamine Glucuronide, periplasmatic, no gene assigned.
- O-Desmethylgalantamine [cytosol] => O-Desmethylgalantamine [periplasm]. beta-glucuronidase reaction product export O-Desmethylgalantamine, periplasmatic, no gene assigned.
- O-Desmethylgalantamine [extracellular space] <=> O-Desmethylgalantamine [periplasm]. O-Desmethylgalantamine diffusion extracellular to periplasm, no gene assigned.
- Etravarine Monohydroxylated Glucuronide (M7) [extracellular space] <=> Etravarine Monohydroxylated Glucuronide (M7) [periplasm]. Etravarine Monohydroxylated Glucuronide (M7) diffusion extracellular to periplasm, no gene assigned.
- proton [periplasm] + Etravarine Monohydroxylated Glucuronide (M7) [periplasm] => proton [cytosol] + Etravarine Monohydroxylated Glucuronide (M7) [cytosol]. Glucuronate transport in via proton symport Etravarine Monohydroxylated Glucuronide (M7), periplasmatic, no gene assigned.
- Etravarine Monohydroxylated (M1, M2, M3) [cytosol] => Etravarine Monohydroxylated (M1, M2, M3) [periplasm]. beta-glucuronidase reaction product export Etravarine Monohydroxylated (M1  M2  M3), periplasmatic, no gene assigned.
- Etravarine Monohydroxylated (M1, M2, M3) [extracellular space] <=> Etravarine Monohydroxylated (M1, M2, M3) [periplasm]. Etravarine Monohydroxylated (M1, M2, M3) diffusion extracellular to periplasm, no gene assigned.
- Phenobarbital O-Glucuronide [extracellular space] <=> Phenobarbital O-Glucuronide [periplasm]. Phenobarbital O-Glucuronide diffusion extracellular to periplasm, no gene assigned.
- proton [periplasm] + Phenobarbital O-Glucuronide [periplasm] => proton [cytosol] + Phenobarbital O-Glucuronide [cytosol]. Glucuronate transport in via proton symport Phenobarbital O-Glucuronide, periplasmatic, no gene assigned.
- P-Hydroxyphenobarbital [cytosol] => P-Hydroxyphenobarbital [periplasm]. beta-glucuronidase reaction product export P-Hydroxyphenobarbital, periplasmatic, no gene assigned.
- P-Hydroxyphenobarbital [extracellular space] <=> P-Hydroxyphenobarbital [periplasm]. P-Hydroxyphenobarbital diffusion extracellular to periplasm, no gene assigned.
- oxalate(2-) [cytosol] => oxalate(2-) [periplasm]. Oxalate secretion by diffusion, periplasmatic, no gene assigned.
- oxalate(2-) [extracellular space] <=> oxalate(2-) [periplasm]. oxalate(2-) diffusion extracellular to periplasm, no gene assigned.
- phenylacetate [extracellular space] <=> phenylacetate [periplasm]. phenylacetate diffusion extracellular to periplasm, no gene assigned.
- proton [periplasm] + phenylacetate [periplasm] <=> proton [cytosol] + phenylacetate [cytosol]. phenylacetate transport in via proton symporter, periplasmatic, no gene assigned.
- Lead [extracellular space] <=> Lead [periplasm]. Lead diffusion extracellular to periplasm, no gene assigned.
- ATP [cytosol] + Water [cytosol] + Lead [cytosol] => ADP [cytosol] + proton [cytosol] + Lead [periplasm] + hydrogenphosphate [cytosol]. Lead (Pb+2) ABC transporter, periplasmatic, no gene assigned.
- p-Cresol [extracellular space] <=> p-Cresol [periplasm]. p-Cresol diffusion extracellular to periplasm, no gene assigned.
- proton [periplasm] + p-Cresol [periplasm] <=> proton [cytosol] + p-Cresol [cytosol]. p-cresol transport via proton symport, periplasmatic, no gene assigned.
- Protoheme [extracellular space] <=> Protoheme [periplasm]. Protoheme diffusion extracellular to periplasm, no gene assigned.
- ATP [cytosol] + Water [cytosol] + Protoheme [periplasm] => ADP [cytosol] + proton [cytosol] + Protoheme [cytosol] + hydrogenphosphate [cytosol]. Heme transport via ABC system, periplasmatic, no gene assigned.
- L-phenylalanine [extracellular space] <=> L-phenylalanine [periplasm]. L-phenylalanine diffusion extracellular to periplasm, no gene assigned.
- proton [periplasm] + L-phenylalanine [periplasm] => proton [cytosol] + L-phenylalanine [cytosol]. L-phenylalanine transport via proton symport, periplasmatic, no gene assigned.
- L-phenylalanine [periplasm] <=> L-phenylalanine [cytosol]. Transport of L-Phenylalanine  via Diffusion, periplasmatic, no gene assigned.
- 3-(3-Hydroxyphenyl)Propionate Glucuronide [extracellular space] <=> 3-(3-Hydroxyphenyl)Propionate Glucuronide [periplasm]. 3-(3-Hydroxyphenyl)Propionate Glucuronide diffusion extracellular to periplasm, no gene assigned.
- proton [periplasm] + 3-(3-Hydroxyphenyl)Propionate Glucuronide [periplasm] => proton [cytosol] + 3-(3-Hydroxyphenyl)Propionate Glucuronide [cytosol]. Glucuronate transport in via proton symport 3-(3-Hydroxyphenyl)Propionate Glucuronide, periplasmatic, no gene assigned.
- p-hydroxyphenylpropionic acid [cytosol] => p-hydroxyphenylpropionic acid [periplasm]. beta-glucuronidase reaction product export 3-(3-hydroxyphenyl)propionate, periplasmatic, no gene assigned.
- p-hydroxyphenylpropionic acid [extracellular space] <=> p-hydroxyphenylpropionic acid [periplasm]. p-hydroxyphenylpropionic acid diffusion extracellular to periplasm, no gene assigned.
- Phenacetin Glucuronide [extracellular space] <=> Phenacetin Glucuronide [periplasm]. Phenacetin Glucuronide diffusion extracellular to periplasm, no gene assigned.
- proton [periplasm] + Phenacetin Glucuronide [periplasm] => proton [cytosol] + Phenacetin Glucuronide [cytosol]. Glucuronate transport in via proton symport Phenacetin Glucuronide, periplasmatic, no gene assigned.
- Pimelate [extracellular space] <=> Pimelate [periplasm]. Pimelate diffusion extracellular to periplasm, no gene assigned.
- Pimelate [periplasm] <=> Pimelate [cytosol]. pimelate transport via diffusion, reversible, periplasmatic, no gene assigned.
- ATP [cytosol] + Water [cytosol] + hydrogenphosphate [periplasm] => ADP [cytosol] + proton [cytosol] + 2 hydrogenphosphate [cytosol]. phosphate transport via ABC system, periplasmatic, no gene assigned.
- proton [periplasm] + hydrogenphosphate [periplasm] => proton [cytosol] + hydrogenphosphate [cytosol]. PIt6b irreversible, periplasmatic, no gene assigned.
- 3 Sodium [periplasm] + hydrogenphosphate [periplasm] => 3 Sodium [cytosol] + hydrogenphosphate [cytosol]. PIt7ir, periplasmatic, no gene assigned.
- hydrogenphosphate [extracellular space] <=> hydrogenphosphate [periplasm]. hydrogenphosphate diffusion extracellular to periplasm, no gene assigned.
- (R)-Pantothenate [extracellular space] <=> (R)-Pantothenate [periplasm]. (R)-Pantothenate diffusion extracellular to periplasm, no gene assigned.
- Sodium [periplasm] + (R)-Pantothenate [periplasm] => Sodium [cytosol] + (R)-Pantothenate [cytosol]. Pantothenate sodium symporter, periplasmatic, no gene assigned.
- proton [cytosol] + Propionate [cytosol] <=> proton [periplasm] + Propionate [periplasm]. Propionate transport via proton symport reversible, periplasmatic, no gene assigned.
- Propionate [extracellular space] <=> Propionate [periplasm]. propionate diffusion extracellular to periplasm, no gene assigned.
- Diphosphate [cytosol] => Diphosphate [periplasm]. Diphosphate exporter, periplasmatic, no gene assigned.
- Diphosphate [extracellular space] <=> Diphosphate [periplasm]. Diphosphate diffusion extracellular to periplasm, no gene assigned.
- Phenylpropanoate [extracellular space] <=> Phenylpropanoate [periplasm]. Phenylpropanoate diffusion extracellular to periplasm, no gene assigned.
- proton [periplasm] + Phenylpropanoate [periplasm] <=> proton [cytosol] + Phenylpropanoate [cytosol]. 3-phenylpropionate transport via proton symport, reversible, periplasmatic, no gene assigned.
- Probenecid Acyl Beta-D-Glucuronide [extracellular space] <=> Probenecid Acyl Beta-D-Glucuronide [periplasm]. Probenecid Acyl Beta-D-Glucuronide diffusion extracellular to periplasm, no gene assigned.
- proton [periplasm] + Probenecid Acyl Beta-D-Glucuronide [periplasm] => proton [cytosol] + Probenecid Acyl Beta-D-Glucuronide [cytosol]. Glucuronate transport in via proton symport Probenecid Acyl Beta-D-Glucuronide, periplasmatic, no gene assigned.
- Probenecid [cytosol] => Probenecid [periplasm]. beta-glucuronidase reaction product export Probenecid, periplasmatic, no gene assigned.
- Probenecid [extracellular space] <=> Probenecid [periplasm]. Probenecid diffusion extracellular to periplasm, no gene assigned.
- Prontosil Glucuronide [extracellular space] <=> Prontosil Glucuronide [periplasm]. Prontosil Glucuronide diffusion extracellular to periplasm, no gene assigned.
- proton [periplasm] + Prontosil Glucuronide [periplasm] => proton [cytosol] + Prontosil Glucuronide [cytosol]. Glucuronate transport in via proton symport Prontosil Glucuronide, periplasmatic, no gene assigned.
- Prontosil [cytosol] => Prontosil [periplasm]. beta-glucuronidase reaction product export Prontosil, periplasmatic, no gene assigned.
- Prontosil [extracellular space] <=> Prontosil [periplasm]. Prontosil diffusion extracellular to periplasm, no gene assigned.
- Propranolol Glucuronide [extracellular space] <=> Propranolol Glucuronide [periplasm]. Propranolol Glucuronide diffusion extracellular to periplasm, no gene assigned.
- proton [periplasm] + Propranolol Glucuronide [periplasm] => proton [cytosol] + Propranolol Glucuronide [cytosol]. Glucuronate transport in via proton symport Propranolol Glucuronide, periplasmatic, no gene assigned.
- Propranolol [cytosol] => Propranolol [periplasm]. beta-glucuronidase reaction product export Propranolol, periplasmatic, no gene assigned.
- Propranolol [extracellular space] <=> Propranolol [periplasm]. Propranolol diffusion extracellular to periplasm, no gene assigned.
- L-proline [extracellular space] <=> L-proline [periplasm]. L-proline diffusion extracellular to periplasm, no gene assigned.
- L-proline [periplasm] <=> L-proline [cytosol]. Transport of Proline via Pat4, periplasmatic, no gene assigned.
- ATP [cytosol] + Water [cytosol] + L-proline [periplasm] => ADP [cytosol] + proton [cytosol] + hydrogenphosphate [cytosol] + L-proline [cytosol]. L-proline transport via ABC system, periplasmatic, no gene assigned.
- proton [periplasm] + L-proline [periplasm] => proton [cytosol] + L-proline [cytosol]. L proline transport in via proton symport, periplasmatic, no gene assigned.
- Sodium [periplasm] + L-proline [periplasm] => Sodium [cytosol] + L-proline [cytosol]. Na+/Proline-L Symporter, periplasmatic, no gene assigned.
- Paroxetine Mii Glucuronide [extracellular space] <=> Paroxetine Mii Glucuronide [periplasm]. Paroxetine Mii Glucuronide diffusion extracellular to periplasm, no gene assigned.
- proton [periplasm] + Paroxetine Mii Glucuronide [periplasm] => proton [cytosol] + Paroxetine Mii Glucuronide [cytosol]. Glucuronate transport in via proton symport Paroxetine Mii Glucuronide, periplasmatic, no gene assigned.
- Paroxetine Mii [cytosol] => Paroxetine Mii [periplasm]. beta-glucuronidase reaction product export Paroxetine Mii, periplasmatic, no gene assigned.
- Paroxetine Mii [extracellular space] <=> Paroxetine Mii [periplasm]. Paroxetine Mii diffusion extracellular to periplasm, no gene assigned.
- Paroxetine Mi Glucuronide [extracellular space] <=> Paroxetine Mi Glucuronide [periplasm]. Paroxetine Mi Glucuronide diffusion extracellular to periplasm, no gene assigned.
- proton [periplasm] + Paroxetine Mi Glucuronide [periplasm] => proton [cytosol] + Paroxetine Mi Glucuronide [cytosol]. Glucuronate transport in via proton symport Paroxetine Mi Glucuronide, periplasmatic, no gene assigned.
- Paroxetine Mi [cytosol] => Paroxetine Mi [periplasm]. beta-glucuronidase reaction product export Paroxetine Mi, periplasmatic, no gene assigned.
- Paroxetine Mi [extracellular space] <=> Paroxetine Mi [periplasm]. Paroxetine Mi diffusion extracellular to periplasm, no gene assigned.
- pitavastatin-glucuronide [extracellular space] <=> pitavastatin-glucuronide [periplasm]. pitavastatin-glucuronide diffusion extracellular to periplasm, no gene assigned.
- proton [periplasm] + pitavastatin-glucuronide [periplasm] => proton [cytosol] + pitavastatin-glucuronide [cytosol]. Glucuronate transport in via proton symport pitavastatin-glucuronide, periplasmatic, no gene assigned.
- pitavastatin [cytosol] => pitavastatin [periplasm]. beta-glucuronidase reaction product export pitavastatin, periplasmatic, no gene assigned.
- pitavastatin [extracellular space] <=> pitavastatin [periplasm]. pitavastatin diffusion extracellular to periplasm, no gene assigned.
- pravastatin glucuronide [extracellular space] <=> pravastatin glucuronide [periplasm]. pravastatin glucuronide diffusion extracellular to periplasm, no gene assigned.
- proton [periplasm] + pravastatin glucuronide [periplasm] => proton [cytosol] + pravastatin glucuronide [cytosol]. Glucuronate transport in via proton symport pravastatin glucuronide, periplasmatic, no gene assigned.
- pravastatin [cytosol] => pravastatin [periplasm]. beta-glucuronidase reaction product export pravastatin, periplasmatic, no gene assigned.
- pravastatin [extracellular space] <=> pravastatin [periplasm]. pravastatin diffusion extracellular to periplasm, no gene assigned.
- Pyridoxamine [extracellular space] <=> Pyridoxamine [periplasm]. Pyridoxamine diffusion extracellular to periplasm, no gene assigned.
- ATP [cytosol] + Water [cytosol] + Pyridoxamine [periplasm] => ADP [cytosol] + proton [cytosol] + hydrogenphosphate [cytosol] + Pyridoxamine [cytosol]. Pyridoxamine transport via ECF transporter, periplasmatic, no gene assigned.
- Pyridoxine [extracellular space] <=> Pyridoxine [periplasm]. Pyridoxine diffusion extracellular to periplasm, no gene assigned.
- ATP [cytosol] + Water [cytosol] + Pyridoxine [periplasm] => ADP [cytosol] + proton [cytosol] + hydrogenphosphate [cytosol] + Pyridoxine [cytosol]. Pyridoxine transport via ECF transporter, periplasmatic, no gene assigned.
- Pyridoxal [extracellular space] <=> Pyridoxal [periplasm]. Pyridoxal diffusion extracellular to periplasm, no gene assigned.
- ATP [cytosol] + Water [cytosol] + Pyridoxal [periplasm] => ADP [cytosol] + proton [cytosol] + hydrogenphosphate [cytosol] + Pyridoxal [cytosol]. Pyridoxal transport via ECF transporter, periplasmatic, no gene assigned.
- Lactam N-Glucuronide Of R406 [extracellular space] <=> Lactam N-Glucuronide Of R406 [periplasm]. Lactam N-Glucuronide Of R406 diffusion extracellular to periplasm, no gene assigned.
- proton [periplasm] + Lactam N-Glucuronide Of R406 [periplasm] => proton [cytosol] + Lactam N-Glucuronide Of R406 [cytosol]. Glucuronate transport in via proton symport Lactam N-Glucuronide Of R406, periplasmatic, no gene assigned.
- R406 [cytosol] => R406 [periplasm]. beta-glucuronidase reaction product export R406, periplasmatic, no gene assigned.
- R406 [extracellular space] <=> R406 [periplasm]. R406 diffusion extracellular to periplasm, no gene assigned.
- Glucuronide R529 [extracellular space] <=> Glucuronide R529 [periplasm]. Glucuronide R529 diffusion extracellular to periplasm, no gene assigned.
- proton [periplasm] + Glucuronide R529 [periplasm] => proton [cytosol] + Glucuronide R529 [cytosol]. Glucuronate transport in via proton symport Glucuronide R529, periplasmatic, no gene assigned.
- R529 [cytosol] => R529 [periplasm]. beta-glucuronidase reaction product export R529, periplasmatic, no gene assigned.
- R529 [extracellular space] <=> R529 [periplasm]. R529 diffusion extracellular to periplasm, no gene assigned.
- R788 (Fostamatinib) [extracellular space] <=> R788 (Fostamatinib) [periplasm]. R788 (Fostamatinib) diffusion extracellular to periplasm, no gene assigned.
- regorafenib-N-ß-glucuronide [extracellular space] <=> regorafenib-N-ß-glucuronide [periplasm]. regorafenib-N-?î?Ö-glucuronide diffusion extracellular to periplasm, no gene assigned.
- proton [periplasm] + regorafenib-N-ß-glucuronide [periplasm] => proton [cytosol] + regorafenib-N-ß-glucuronide [cytosol]. Glucuronate transport in via proton symport regorafenib-glucuronide, periplasmatic, no gene assigned.
- Regorafenib [cytosol] => Regorafenib [periplasm]. beta-glucuronidase reaction product export regorafenib, periplasmatic, no gene assigned.
- Regorafenib [extracellular space] <=> Regorafenib [periplasm]. Regorafenib diffusion extracellular to periplasm, no gene assigned.
- Repaglinide Acyl-Beta-D-Glucuronide [extracellular space] <=> Repaglinide Acyl-Beta-D-Glucuronide [periplasm]. Repaglinide Acyl-Beta-D-Glucuronide diffusion extracellular to periplasm, no gene assigned.
- proton [periplasm] + Repaglinide Acyl-Beta-D-Glucuronide [periplasm] => proton [cytosol] + Repaglinide Acyl-Beta-D-Glucuronide [cytosol]. Glucuronate transport in via proton symport Repaglinide Acyl-Beta-D-Glucuronide, periplasmatic, no gene assigned.
- Repaglinide [cytosol] => Repaglinide [periplasm]. beta-glucuronidase reaction product export Repaglinide, periplasmatic, no gene assigned.
- Repaglinide [extracellular space] <=> Repaglinide [periplasm]. Repaglinide diffusion extracellular to periplasm, no gene assigned.
- Riboflavin [extracellular space] <=> Riboflavin [periplasm]. Riboflavin diffusion extracellular to periplasm, no gene assigned.
- proton [periplasm] + Riboflavin [periplasm] <=> proton [cytosol] + Riboflavin [cytosol]. riboflavin transport in via proton symport reversible, periplasmatic, no gene assigned.
- D-ribose [extracellular space] <=> D-ribose [periplasm]. D-ribose diffusion extracellular to periplasm, no gene assigned.
- ATP [cytosol] + Water [cytosol] + D-ribose [periplasm] => ADP [cytosol] + proton [cytosol] + hydrogenphosphate [cytosol] + D-ribose [cytosol]. D-ribose transport via ABC system, periplasmatic (EC 3.6.3.17), no gene assigned.
- ATP [cytosol] + Water [cytosol] + D-ribose [cytosol] => ADP [cytosol] + proton [cytosol] + hydrogenphosphate [cytosol] + D-ribose [periplasm]. D-ribose transport out via ABC system, periplasmatic, no gene assigned.
- SKF 104557 Carbamyl Glucuronide [extracellular space] <=> SKF 104557 Carbamyl Glucuronide [periplasm]. SKF 104557 Carbamyl Glucuronide diffusion extracellular to periplasm, no gene assigned.
- proton [periplasm] + SKF 104557 Carbamyl Glucuronide [periplasm] => proton [cytosol] + SKF 104557 Carbamyl Glucuronide [cytosol]. Glucuronate transport in via proton symport SKF 104557 Carbamyl Glucuronide, periplasmatic, no gene assigned.
- SKF 104557 (N-Despropyl Ropinirole) [cytosol] => SKF 104557 (N-Despropyl Ropinirole) [periplasm]. beta-glucuronidase reaction product export SKF 104557  (N-Despropyl Ropinirole), periplasmatic, no gene assigned.
- SKF 104557 (N-Despropyl Ropinirole) [extracellular space] <=> SKF 104557 (N-Despropyl Ropinirole) [periplasm]. SKF 104557  (N-Despropyl Ropinirole) diffusion extracellular to periplasm, no gene assigned.
- SKF 96990 Glucuronide [extracellular space] <=> SKF 96990 Glucuronide [periplasm]. SKF 96990 Glucuronide diffusion extracellular to periplasm, no gene assigned.
- proton [periplasm] + SKF 96990 Glucuronide [periplasm] => proton [cytosol] + SKF 96990 Glucuronide [cytosol]. Glucuronate transport in via proton symport SKF 96990 Glucuronide, periplasmatic, no gene assigned.
- SKF 96990 [cytosol] => SKF 96990 [periplasm]. beta-glucuronidase reaction product export SKF 96990, periplasmatic, no gene assigned.
- SKF 96990 [extracellular space] <=> SKF 96990 [periplasm]. SKF 96990 diffusion extracellular to periplasm, no gene assigned.
- SKF 89124 Glucuronide [extracellular space] <=> SKF 89124 Glucuronide [periplasm]. SKF 89124 Glucuronide diffusion extracellular to periplasm, no gene assigned.
- proton [periplasm] + SKF 89124 Glucuronide [periplasm] => proton [cytosol] + SKF 89124 Glucuronide [cytosol]. Glucuronate transport in via proton symport SKF 89124 Glucuronide, periplasmatic, no gene assigned.
- Hydroxy Ropinirole [cytosol] => Hydroxy Ropinirole [periplasm]. beta-glucuronidase reaction product export Hydroxy Ropinirole, periplasmatic, no gene assigned.
- Hydroxy Ropinirole [extracellular space] <=> Hydroxy Ropinirole [periplasm]. Hydroxy Ropinirole diffusion extracellular to periplasm, no gene assigned.
- rosuvastatin-glucuronide [extracellular space] <=> rosuvastatin-glucuronide [periplasm]. rosuvastatin-glucuronide diffusion extracellular to periplasm, no gene assigned.
- proton [periplasm] + rosuvastatin-glucuronide [periplasm] => proton [cytosol] + rosuvastatin-glucuronide [cytosol]. Glucuronate transport in via proton symport rosuvastatin-glucuronide, periplasmatic, no gene assigned.
- rosuvastatin [cytosol] => rosuvastatin [periplasm]. beta-glucuronidase reaction product export rosuvastatin, periplasmatic, no gene assigned.
- rosuvastatin [extracellular space] <=> rosuvastatin [periplasm]. rosuvastatin diffusion extracellular to periplasm, no gene assigned.
- R-6-Hydroxywarfarin Glucuronate [extracellular space] <=> R-6-Hydroxywarfarin Glucuronate [periplasm]. R-6-Hydroxywarfarin Glucuronate diffusion extracellular to periplasm, no gene assigned.
- R-6-Hydroxywarfarin Glucuronate [periplasm] + proton [periplasm] => R-6-Hydroxywarfarin Glucuronate [cytosol] + proton [cytosol]. Glucuronate transport in via proton symport R-6-Hydroxywarfarin Glucuronate, periplasmatic, no gene assigned.
- R-6-Hydroxywarfarin [cytosol] => R-6-Hydroxywarfarin [periplasm]. beta-glucuronidase reaction product export R-6-Hydroxywarfarin, periplasmatic, no gene assigned.
- R-6-Hydroxywarfarin [extracellular space] <=> R-6-Hydroxywarfarin [periplasm]. R-6-Hydroxywarfarin diffusion extracellular to periplasm, no gene assigned.
- R-7-Hydroxy Warfarin Glucuronate [extracellular space] <=> R-7-Hydroxy Warfarin Glucuronate [periplasm]. R-7-Hydroxy Warfarin Glucuronate diffusion extracellular to periplasm, no gene assigned.
- R-7-Hydroxy Warfarin Glucuronate [periplasm] + proton [periplasm] => R-7-Hydroxy Warfarin Glucuronate [cytosol] + proton [cytosol]. Glucuronate transport in via proton symport R-7-Hydroxy Warfarin Glucuronate, periplasmatic, no gene assigned.
- R-7-Hydroxywarfarin [cytosol] => R-7-Hydroxywarfarin [periplasm]. beta-glucuronidase reaction product export R-7-Hydroxywarfarin, periplasmatic, no gene assigned.
- R-7-Hydroxywarfarin [extracellular space] <=> R-7-Hydroxywarfarin [periplasm]. R-7-Hydroxywarfarin diffusion extracellular to periplasm, no gene assigned.
- R-8-Hydroxywarfarin Glucuronate [extracellular space] <=> R-8-Hydroxywarfarin Glucuronate [periplasm]. R-8-Hydroxywarfarin Glucuronate diffusion extracellular to periplasm, no gene assigned.
- R-8-Hydroxywarfarin Glucuronate [periplasm] + proton [periplasm] => R-8-Hydroxywarfarin Glucuronate [cytosol] + proton [cytosol]. Glucuronate transport in via proton symport R-8-Hydroxywarfarin Glucuronate, periplasmatic, no gene assigned.
- R-8-Hydroxywarfarin [cytosol] => R-8-Hydroxywarfarin [periplasm]. beta-glucuronidase reaction product export R-8-Hydroxywarfarin, periplasmatic, no gene assigned.
- R-8-Hydroxywarfarin [extracellular space] <=> R-8-Hydroxywarfarin [periplasm]. R-8-Hydroxywarfarin diffusion extracellular to periplasm, no gene assigned.
- Salicin [extracellular space] <=> Salicin [periplasm]. Salicin diffusion extracellular to periplasm, no gene assigned.
- Phosphoenolpyruvate [cytosol] + Salicin [periplasm] => Pyruvate [cytosol] + Salicin 6-phosphate [cytosol]. salicin transport via PEP:Pyr PTS, periplasmatic, no gene assigned.
- D-glucitol [extracellular space] <=> D-glucitol [periplasm]. D-glucitol diffusion extracellular to periplasm, no gene assigned.
- Phosphoenolpyruvate [cytosol] + D-glucitol [periplasm] => Pyruvate [cytosol] + D-Sorbitol 6-phosphate [cytosol]. D sorbitol transport via PEPPyr PTS, periplasmatic, no gene assigned.
- Sb-611855 (Intermediate Of M3) [cytosol] => Sb-611855 (Intermediate Of M3) [periplasm]. beta-glucuronidase reaction product export Sb-611855 (Intermediate Of M3), periplasmatic, no gene assigned.
- Sb-611855 (Intermediate Of M3) [extracellular space] <=> Sb-611855 (Intermediate Of M3) [periplasm]. Sb-611855 (Intermediate Of M3) diffusion extracellular to periplasm, no gene assigned.
- Sb_Y (Intermediate Of M4) [cytosol] => Sb_Y (Intermediate Of M4) [periplasm]. beta-glucuronidase reaction product export Sb_Y (Intermediate Of M4), periplasmatic, no gene assigned.
- Sb_Y (Intermediate Of M4) [extracellular space] <=> Sb_Y (Intermediate Of M4) [periplasm]. Sb_Y (Intermediate Of M4) diffusion extracellular to periplasm, no gene assigned.
- SCH 488128 [extracellular space] <=> SCH 488128 [periplasm]. SCH 488128 diffusion extracellular to periplasm, no gene assigned.
- proton [periplasm] + SCH 488128 [periplasm] => proton [cytosol] + SCH 488128 [cytosol]. Glucuronate transport in via proton symport SCH 488128, periplasmatic, no gene assigned.